Cardiolipin Biosynthesis CL(14:1(9Z)/16:1(11Z)/20:1(13Z)/22:1(11Z)) (PW011177)

Organism: Saccharomyces cerevisiae S288C
Source: YMDB

Reactions of these enzymes among the pathway's metabolites
1. PA(14:1(9Z)/16:1(11Z)) + Hydrogen Ion + Cytidine triphosphate => Pyrophosphate + CDP-DG(14:1(9Z)/16:1(11Z)); enzyme: Phosphatidate cytidylyltransferase (CDS1), Phosphatidate cytidylyltransferase, mitochondrial (TAM41)
2. CDP-DG(14:1(9Z)/16:1(11Z)) + Glycerol 3-phosphate => PGP(14:1(9Z)/16:1(11Z)) + Hydrogen Ion + Cytidine monophosphate; enzyme: CDP-diacylglycerol--glycerol-3-phosphate 3-phosphatidyltransferase (PGS1)
3. PGP(14:1(9Z)/16:1(11Z)) + Water => Phosphate + PG(14:1(9Z)/16:1(11Z)); enzyme: Phosphatidylglycerophosphatase GEP4, mitochondrial (GEP4)
4. PG(14:1(9Z)/16:1(11Z)) + CDP-DG(16:0/16:0) => Cytidine monophosphate + Hydrogen Ion + CL(14:1(9Z)/16:1(11Z)/20:1(13Z)/22:1(11Z)); enzyme: Cardiolipin synthase (CRD1)
5. CL(14:1(9Z)/16:1(11Z)/20:1(13Z)/22:1(11Z)) => 1-MLCL(0:0/16:0/16:0/16:0); enzyme: Cld1p (N1P9W4)
6. 2-MLCL(16:0/16:0/16:0/0:0) => CL(14:1(9Z)/16:1(11Z)/20:1(13Z)/22:1(11Z)); enzyme: Taz1p (N1NWI7)

Proteins
Probable 1-acyl-sn-glycerol-3-phosphate acyltransferase (SLC1, YDL052C, P33333); Glycerol-3-phosphate O-acyltransferase 1 (GPT1, YBL011W, P32784); Glycerol-3-phosphate O-acyltransferase 2 (GPT2, YKR067W, P36148); Lysophospholipid acyltransferase (ALE1, YOR175C, Q08548); CDP-diacylglycerol--glycerol-3-phosphate 3-phosphatidyltransferase (PGS1, YCL004W, P25578); Phosphatidate cytidylyltransferase (CDS1, YBR029C, P38221); Cardiolipin synthase (CRD1, YDL142C, Q07560); Lipase 5 (TGL5, YOR081C, Q12043); Lipase 4 (TGL4, YKR089C, P36165); Phosphatidylglycerophosphatase GEP4, mitochondrial (GEP4, YHR100C, P38812); Taz1p (N1NWI7); Cld1p (N1P9W4); Mitochondrial distribution and morphology protein 35 (MDM35, YKL053C-A, O60200); Mitochondrial distribution and morphology protein 10 (MDM10, YAL010C, P18409); Maintenance of mitochondrial morphology protein 1 (MMM1, YLL006W, P41800); Mitochondrial distribution and morphology protein 34 (MDM34, YGL219C, P53083); Phosphatidate cytidylyltransferase, mitochondrial (TAM41, YGR046W, P53230); Protein UPS1, mitochondrial (UPS1, YLR193C, Q05776); Lysophosphatidic acid:oleoyl-CoA acyltransferase 1 (LOA1, YPR139C, Q06508); Mitochondrial distribution and morphology protein 12 (MDM12, YOL009C, Q92328)

Metabolites
Coenzyme A; Glycerol 3-phosphate; Pyrophosphate; LPA(16:0/0:0); Cytidine triphosphate; Palmityl-CoA; Dihydroxyacetone phosphate; Cytidine monophosphate; NADPH; NADP; hexadec-2-enoyl-CoA; palmitoyl-CoA; hydron; water; phosphate; PA(16:0/16:1(9Z)); CL(14:1(9Z)/16:1(11Z)/20:1(13Z)/22:1(11Z)); 1-MLCL(0:0/16:0/16:0/16:0); 2-MLCL(16:0/16:0/16:0/0:0); CDP-DG(14:1(9Z)/16:1(11Z)); CDP-DG(16:0/16:0); PA(14:1(9Z)/16:1(11Z)); PGP(14:1(9Z)/16:1(11Z)); PG(14:1(9Z)/16:1(11Z)); Glycerone phosphate